Iron uptake and metabolism in an organism or community that the file does not name
Subsystem of SRR9205559.asm1 (Gibbons-Lab/2021_microbiome_course_data), a genome-scale metabolic model of an organism or community that the file does not name. It holds 8 reactions and 3 genes.
The model file names no subsystems; reactions are grouped by the subsystem or pathway that their identifiers have in BiGG, VMH, KEGG or MetaCyc, so a group may be only a fragment of its pathway.

1. Carboxymycobactin secretion  to periplasm
   Carboxymycobactin T (R=8 carbon, final carbon is carboxyl group) [cytosol] + H+ [periplasm] -> Carboxymycobactin T (R=8 carbon, final carbon is carboxyl group) [periplasm] + H+ [cytosol]

2. Carboxymycobactin secretion  to extracellular
   Carboxymycobactin T (R=8 carbon, final carbon is carboxyl group) [periplasm] + H+ [periplasm] -> Carboxymycobactin T (R=8 carbon, final carbon is carboxyl group) [extracellular space] + H+ [cytosol]

3. Iron transport from ferric dicitrate via ABC system  periplasm
   ATP [cytosol] + Fe(III)dicitrate [periplasm] + H2O [cytosol] -> ADP [cytosol] + Fe(III)dicitrate [cytosol] + H+ [cytosol] + Phosphate [cytosol]
   Genes: k141_107_14 and k141_19_59

4. Ferric dicitrate chelation
   2 Citrate + Iron (Fe3+) <-> Fe(III)dicitrate  (cytosol)
   Genes: none (spontaneous)

5. Ferrypioverdine  Pputida specific  Ton dependent transport
   Ferrypyoverdine P putida KT2440 specific [extracellular space] + H+ [periplasm] -> Ferrypyoverdine P putida KT2440 specific [periplasm] + H+ [cytosol]

6. Ferrypyoverdine  dissociation reduction  Pputida specific
   2 Ferrypyoverdine P putida KT2440 specific + Reduced pyrroloquinoline-quinone <-> 2 Fe2+ + 2 H+ + Pyrroloquinoline-quinone + 2 Pyoverdine P putida specific  (periplasm)

7. Pyoverdine export system
   ATP [cytosol] + H2O [cytosol] + Pyoverdine P putida specific [periplasm] -> ADP [cytosol] + H+ [cytosol] + Phosphate [cytosol] + Pyoverdine P putida specific [extracellular space]
   Genes: k141_101_340

8. Ferripyoverdine complex formation  P putida KT2440 specific
   Iron (Fe3+) + Pyoverdine P putida specific <-> Ferrypyoverdine P putida KT2440 specific  (extracellular space)
   Genes: none (spontaneous)

Genes: k141_107_14, k141_19_59, k141_101_340